One subsystem of 2702.492 (emmamglass/bacterialvaginosis_interactions), a genome-scale metabolic model of Gardnerella vaginalis: 6 reactions and 7 genes.
The model file names no subsystems; reactions are grouped by the subsystem or pathway that their identifiers have in BiGG, VMH, KEGG or MetaCyc, so a group may be only a fragment of its pathway.
Gene identifiers with a prefix, such as fsl:EJO69_03760, appear to be sequence matches in KEGG and can belong to other species.

1. D-Mannose 6-phosphate 1,6-phosphomutase, EC 5.4.2.8
   D-Mannose1-phosphate <=> D-mannose-6-phosphate  (cytosol)
   Genes: fsl:EJO69_03760 or bbag:E1O_12680

2. Protein-N(pai)-phosphohistidine:sugar N(pai)-phosphotransferase, EC 2.7.1.69
   beta-D-Mannose + Protein N-pros-phosphohistidine <=> Protein histidine + D-mannose-6-phosphate  (cytosol)
   Genes: lzh:D1B17_12095

3. Protein-N(pai)-phosphohistidine:sugar N(pai)-phosphotransferase, EC 2.7.1.69
   D-Mannitol + Protein N-pros-phosphohistidine <=> 1-O-phosphonato-D-mannitol + Protein histidine  (cytosol)
   Genes: dat:HRM2_08670

4. D-Fructose 1-phosphate D-glyceraldehyde-3-phosphate-lyase, EC 4.1.2.13
   D-fructose-1-phosphate <=> D-Glyceraldehyde + Glycerone-phosphate  (cytosol)
   Genes: gva:HMPREF0424_0114

5. Mannose-1-Phosphate Guanylyltransferase, EC 2.7.7.13
   GTP + D-Mannose1-phosphate => GDP-mannose + PPi  (cytosol)
   Genes: ful:C4N20_04100

6. ATP:D-fructose 6-phosphotransferase, EC 2.7.1.1, 2.7.1.4
   ATP + D-Fructose <=> ADP + H+ + 6-O-phosphonato-beta-D-fructofuranose  (cytosol)
   Genes: gva:HMPREF0424_0462

Genes: fsl:EJO69_03760, bbag:E1O_12680, lzh:D1B17_12095, gva:HMPREF0424_0114, ful:C4N20_04100, gva:HMPREF0424_0462, dat:HRM2_08670

Subsystem: Fructose and mannose metabolism